Alanine and Aspartate Metabolism in an organism or community that the file does not name
Subsystem of P1_G12 (Mvgnu/glyclact), a genome-scale metabolic model of an organism or community that the file does not name. It holds 9 reactions and 16 genes.
The model file names no subsystems; reactions are grouped by the subsystem or pathway that their identifiers have in BiGG, VMH, KEGG or MetaCyc, so a group may be only a fragment of its pathway.

reaction | equation | compartment | EC | gene rule | PMID
Alanine racemase | L-Alanine <=> D-Alanine | cytosol | 5.1.1.1 | KJGGLKMO_00659 or KJGGLKMO_00897 or KJGGLKMO_02353 or KJGGLKMO_04258 | -
D-Amino acid dehydrogenase | D-Alanine + FAD + H2O => FADH2 + Ammonium + Pyruvate | cytosol | 1.4.99.1 | KJGGLKMO_00898 | -
L-alanine transaminase | 2-Oxoglutarate + L-Alanine <=> L-Glutamate + Pyruvate | cytosol | 2.6.1.2 | KJGGLKMO_01530 or KJGGLKMO_01601 | -
Aspartate transaminase | 2-Oxoglutarate + L-Aspartate <=> L-Glutamate + Oxaloacetate | cytosol | 2.6.1.1 | KJGGLKMO_02022 or KJGGLKMO_03233 or KJGGLKMO_04259 | -
L-asparaginase | L-Asparagine + H2O => L-Aspartate + Ammonium | periplasm | 3.5.1.1, 3.5.1.38, 3.5.5.4 | KJGGLKMO_02358 | -
L-asparaginase | L-Asparagine + H2O => L-Aspartate + Ammonium | cytosol | 3.5.1.1, 3.5.1.38, 3.5.5.4 | KJGGLKMO_00203 or KJGGLKMO_03151 | -
Asparagine synthase (glutamine-hydrolysing) | L-Aspartate + ATP + L-Glutamine + H2O => AMP + L-Asparagine + L-Glutamate + H+ + Diphosphate | cytosol | 6.3.5.4 | KJGGLKMO_02982 | -
Asparagine synthetase | L-Aspartate + ATP + Ammonium => AMP + L-Asparagine + H+ + Diphosphate | cytosol | 6.3.1.1, 6.3.5.4 | KJGGLKMO_02553 or KJGGLKMO_02982 | -
L-aspartase | L-Aspartate => Fumarate + Ammonium | cytosol | 4.3.1.1 | KJGGLKMO_03826 | -